GALACTOSE METABOLISM in an organism or community that the file does not name
Subsystem of AUG25_reduced_model_CF_ZeLa_P4_Bio148 (LewisLabUCSD/iCHO3K), a genome-scale metabolic model of an organism or community that the file does not name. It holds 8 reactions and 14 genes.

- atp c10h12n5o13p3 + d-galactose → proton + adp c10h12n5o10p2 + alpha-d-galactose 1-phosphate in the cytosol. galactokinase, encoded by Galk1 or Galk2.
- proton + Uridine 5'-triphosphate + alpha-d-galactose 1-phosphate ⇌ diphosphate + udpgalactose in the cytosol. BiGGRxn35 (EC 2.7.7.10, 2.7.7.64), encoded by Galt.
- udpglucose ⇌ udpgalactose in the cytosol. UDPglucose 4-epimerase (EC 5.1.3.2), encoded by Gale or LOC100759306.
- udpglucose + alpha-d-galactose 1-phosphate ⇌ d-glucose 1-phosphate + udpgalactose in the cytosol. UDPglucose--hexose-1-phosphate uridylyltransferase (EC 2.7.7.12), encoded by Galt.
- proton + Uridine 5'-triphosphate + d-glucose 1-phosphate ⇌ diphosphate + udpglucose in the cytosol. UTP-glucose-1-phosphate uridylyltransferase, encoded by Ugp2.
- proton + nicotinamide adenine dinucleotide phosphate - reduced + d-galactose ⇌ nicotinamide adenine dinucleotide phosphate + galactitol in the cytosol. D-Galactose:NADP+ 1-oxidoreductase (EC 1.1.1.21), encoded by Akr1b1 or Akr1b8 or Akr1a1.
- h2o + lactose c12h22o11 → d-galactose + d-glucose in the extracellular space. b-galactosidase, extracellular (EC 3.2.1.108, 3.2.1.23), encoded by Lct or Glb1.
- udpgalactose + d-glucose → proton + udp c9h11n2o12p2 + lactose c12h22o11 in the Golgi apparatus. UDPgalactose:D-glucose 4-beta-D-galactosyltransferase, Golgi apparatus (EC 2.4.1.22), encoded by (B4galt1 and Lalba) or (B4galt2 and Lalba).